# Biosynthesis of type II polyketide products - Streptomyces sp. RPA4-2
KEGG pathway srpz01057
Organism: Streptomyces sp. RPA4-2 (Prokaryotes > Bacteria > Actinomycetota > Streptomyces)
Projected from a reference pathway through KEGG orthologs, so not all of it need apply to this organism.
Class: Metabolism > Metabolism of terpenoids and polyketides

Reactions:
  Pretetramid => 6-Methylpretetramide. S-Adenosyl-L-methionine + Pretetramid <=> S-Adenosyl-L-homocysteine + 6-Methylpretetramide (R09189, EC 2.1.1.-). Catalysed by C-methyltransferase: HEP85_33730.
  Tetracycline => Chlortetracycline. Tetracycline + FADH2 + Cl- + Oxygen + H+ <=> Chlortetracycline + FAD + 2 H2O (R11478, EC 1.14.19.49). Catalysed by tetracycline 7-halogenase / FADH2 O2-dependent halogenase: HEP85_21235.
  Octaketide bicyclic intermediate => (S)-Chiral alcohol. Octaketide bicyclic intermediate + NADPH + H+ <=> (S)-Chiral alcohol + NADP+ (R09306, EC 1.1.1.-). Catalysed by ketoreductase RED1: HEP85_32930.
  (S)-Chiral alcohol <=> (S)-Hemiketal (R09307). Catalysed by ketoreductase RED1: HEP85_32930.
  (S)-Hemiketal => (S)-DNPA. (S)-Hemiketal <=> (S)-DNPA + H2O (R09308, EC 4.2.1.-). Catalysed by ketoreductase RED1: HEP85_32930.
  Tetrangomycin <=> Rabelomycin (R06656). Catalysed by bifunctional oxygenase/reductase: HEP85_21150.
  Rabelomycin <=> 11-Deoxylandomycinone (R09346). Catalysed by bifunctional oxygenase/reductase: HEP85_21150.
  7,9,12-Decaketide intermediate 3 <=> UWM6 (R09340). Catalysed by cyclase: HEP85_21120.
  UWM6 <=> Rabelomycin (R09341). Catalysed by bifunctional hydroxylase/dehydrase: HEP85_21155.
  2,3-Dehydro-UWM6 <=> Dehydrorabelomycin (R09343). Catalysed by bifunctional hydroxylase/dehydrase: HEP85_21155.
